Tyrosine metabolism in Escherichia coli O26:H11 str. 11368
Subsystem of Escherichia_23 (cgj-tang/MAMBO_MCMC_run), a genome-scale metabolic model of Escherichia coli O26:H11 str. 11368. It holds 13 reactions and 14 genes.
The model file names no subsystems; reactions are grouped by the subsystem or pathway that their identifiers have in BiGG, VMH, KEGG or MetaCyc, so a group may be only a fragment of its pathway.

reaction | equation | compartment | EC | gene rule | PMID
rxn01203 | 2,4-Dihydroxyhept-2-enedioate -> Pyruvate + 4-Oxobutanoate | cytosol_0 | 4.1.2.- | fig|573235.3.peg.5746 | -
3-Hydroxyphenylacetate,NADH:oxygen oxidoreductase (3-hydroxylating) | NADH + O2 + H+ + 3-Hydroxyphenylacetate -> H2O + NAD + Homoprotocatechuate | cytosol_0 | 1.14.13.3, 1.14.14.9 | fig|573235.3.peg.5743 | -
3,4-Dihydroxyphenylacetate:oxygen 2,3-oxidoreductase (decyclizing) | O2 + Homoprotocatechuate -> H+ + 5-Carboxymethyl-2-hydroxymuconic semialdehyde | cytosol_0 | 1.13.11.15 | (fig|573235.3.peg.5749) or (fig|573235.3.peg.5749) | -
5-carboxymethyl-2-hydroxymuconic-semialdehyde:NAD+ oxidoreductase | H2O + NAD + 5-Carboxymethyl-2-hydroxymuconic semialdehyde -> NADH + 2 H+ + 5-Carboxymethyl-2-hydroxymuconate | cytosol_0 | 1.1.1.312, 1.2.1.45, 1.2.1.60 | fig|573235.3.peg.5750 | -
5 Carboxymethyl 2 hydroxymuconate delta2 delta4 2 oxo delta3 isomerase | 5-Carboxymethyl-2-hydroxymuconate <-> 5-Carboxy-2-oxohept-3-enedioate | cytosol_0 | 5.3.3.10 | fig|573235.3.peg.5748 | -
5-Oxopent-3-ene-1,2,5-tricarboxylate carboxy-lyase | H+ + 5-Carboxy-2-oxohept-3-enedioate -> CO2 + 2-Hydroxyhepta-2,4-dienedioate | cytosol_0 | 4.1.1.68 | fig|573235.3.peg.5751 | -
rxn02885 | 2-Hydroxyhepta-2,4-dienedioate -> 2-Oxohept-3-enedioate | cytosol_0 | 5.3.2.M1, 5.3.3.- | fig|573235.3.peg.5751 | -
L tyrosine carboxy lyase tyramine forming | H+ + L-Tyrosine -> CO2 + Tyramine | cytosol_0 | 4.1.1.25, 4.1.1.28 | fig|573235.3.peg.5226 | -
Tyramine:oxygen oxidoreductase(deaminating)(flavin-containing) | H2O + O2 + Tyramine -> NH3 + H2O2 + 4-Hydroxyphenylacetaldehyde | cytosol_0 | 1.4.3.21, 1.4.3.4, 1.4.3.6 | fig|573235.3.peg.2022 | -
rxn02883 | 2,4-Dihydroxyhept-2-enedioate -> H2O + 2-Oxohept-3-enedioate | cytosol_0 | 4.2.1.- | fig|573235.3.peg.5747 | -
4-hydroxyphenylacetate,NADH:oxygen oxidoreductase (3-hydroxylating) | NADH + O2 + H+ + 4-Hydroxyphenylacetate -> H2O + NAD + Homoprotocatechuate | cytosol_0 | 1.14.13.3, 1.14.14.9 | fig|573235.3.peg.5743 | -
3 4 Dihydroxy L phenylalanine carboxy lyase | H+ + L-Dopa <-> CO2 + Dopamine | cytosol_0 | 4.1.1.25, 4.1.1.28 | fig|573235.3.peg.5226 | -
3,4-Dihydroxyphenylethyleneglycol:NAD+ oxidoreductase | NAD + 3,4-Dihydroxyphenylethyleneglycol <-> NADH + H+ + 3,4-Dihydroxymandelaldehyde | cytosol_0 | 1.1.1.1 | (fig|573235.3.peg.1783) or (fig|573235.3.peg.5164) or (fig|573235.3.peg.2110) or (fig|573235.3.peg.360) or (fig|573235.3.peg.5616) | -